Thiamine metabolism in Moraxella catarrhalis O35E
Subsystem of AGORA2 Moraxella catarrhalis O35E, a genome-scale metabolic model of Moraxella catarrhalis O35E, version 2.01. It holds 12 reactions and 11 genes.
Reactions are grouped by the subsystem they have in other AGORA2 strains.

- 5-amino-1-(5-phospho-D-ribosyl)imidazole + H2O -> 4-Amino-5-hydroxymethyl-2-methylpyrimidine + glycolaldehyde + 0.5 O2 + phosphate in the cytoplasm. 4-amino-5-hydroxymethyl-2-methylpyrimidine synthetase, encoded by EA1_RS00070. MetaNetX MNXR80464.
- 4-Amino-5-hydroxymethyl-2-methylpyrimidine + ATP -> 4-Amino-2-methyl-5-phosphomethylpyrimidine + ADP + H+ in the cytoplasm. hydroxymethylpyrimidine kinase (ATP) (EC 2.7.1.49), encoded by EA1_RS07080. MetaNetX MNXR2985.
- 4-Amino-2-methyl-5-phosphomethylpyrimidine + ATP -> 2-Methyl-4-amino-5-hydroxymethylpyrimidine diphosphate + ADP in the cytoplasm. phosphomethylpyrimidine kinase (EC 2.7.4.7), encoded by 857571.5.1550_18.peg. MetaNetX MNXR69768.
- 2-Methyl-4-amino-5-hydroxymethylpyrimidine diphosphate + 4-Methyl-5-(2-phosphoethyl)-thiazole + H+ -> Diphosphate + Thiamin monophosphate in the cytoplasm. thiamine-phosphate diphosphorylase (EC 2.5.1.3), encoded by EA1_RS04370. MetaNetX MNXR55960.
- ATP + Thiamin monophosphate -> ADP + Thiamine diphosphate in the cytoplasm. thiamine-phosphate kinase (EC 2.7.4.16), encoded by EA1_RS07835.
- 2-Methyl-4-amino-5-hydroxymethylpyrimidine diphosphate + 4-Methyl-5-[2-(phosphonooxy)ethyl]-1,3-thiazole-2-carboxylate + 2 H+ <-> CO2 + Diphosphate + Thiamin monophosphate in the cytoplasm. Thiamine-phosphate diphosphorylase, encoded by 857571.5.954_5.peg.
- 5-amino-1-(5-phospho-D-ribosyl)imidazole + H2O + NAD+ -> 4-Amino-2-methyl-5-phosphomethylpyrimidine + 2 Formate + 3 H+ + NADH in the cytoplasm. 4-amino-2-methyl-5-phosphomethylpyrimidine synthetase, no gene assigned. MetaNetX MNXR68362.
- 5-amino-1-(5-phospho-D-ribosyl)imidazole + S-Adenosyl-L-methionine -> 4-Amino-2-methyl-5-phosphomethylpyrimidine + carbon monoxide + 5-Deoxyadenosine + Formate + 2 H+ + L-methionine in the cytoplasm. 4-amino-2-methyl-5-phosphomethylpyrimidine synthetase, encoded by 857571.5.15_16.peg.
- Adenylyl-[ThiS protein] + S-sulfanylcysteine-[IscS protein] + NADPH <-> AMP + HS-[IscS protein] + NADP+ + Thiocarboxy-[ThiS protein] in the cytoplasm. tRNA uracil 4-sulfurtransferase, encoded by 857571.5.743_20.peg.
- 1-deoxy-D-xylulose 5-phosphate + Iminoglycine + Thiocarboxy-[ThiS protein] <-> 2-[(2R,5Z)-2-Carboxy-4-methylthiazol-5(2H)-ylidene]ethyl phosphate + 2 H2O + H+ + [ThiS protein] in the cytoplasm. Thiazole synthase, encoded by 857571.5.1370.peg.
- ATP + L-cysteine + 1-deoxy-D-xylulose 5-phosphate + L-tyrosine -> 4-Hydroxy-benzyl alcohol + 4-Methyl-5-(2-phosphoethyl)-thiazole + L-alanine + AMP + CO2 + H2O + H+ + Diphosphate in the cytoplasm. thiazole phosphate synthesis, encoded by EA1_RS05075 and unknown genes and EA1_RS06220 and unknown gene. MetaNetX MNXR69971.
- ATP + Thiamin -> AMP + H+ + Thiamine diphosphate in the cytoplasm. Thiamin Pyrophosphokinase (Ec 2.7.6.2), no gene assigned. KEGG R00619; MetaNetX MNXR104886.

Genes: EA1_RS00070, 857571.5.15_16.peg, 857571.5.1370.peg, EA1_RS07080, 857571.5.1550_18.peg, 857571.5.743_20.peg, EA1_RS05075, EA1_RS06220, EA1_RS07835, EA1_RS04370, 857571.5.954_5.peg